One subsystem of Lactobacillus rhamnosus strain 313 (Tjmoutinho/Lactobacillus), a genome-scale metabolic model of Lacticaseibacillus rhamnosus: 3 reactions and 6 genes.
The model file names no subsystems; reactions are grouped by the subsystem or pathway that their identifiers have in BiGG, VMH, KEGG or MetaCyc, so a group may be only a fragment of its pathway.

- H2O + H+ + 2-Phenylacetamide ⇌ NH3 + PACT in the cytosol. 2-phenylacetamide amidohydrolase (EC 3.5.1.4), encoded by 47715__SBML_DOTdSBML_DOT__peg_._2372.
- NAD + CoA + Acetaldehyde ⇌ NADH + Acetyl-CoA + H+ in the cytosol. acetaldehyde:NAD+ oxidoreductase (CoA-acetylating) (EC 1.2.1.10), encoded by 47715__SBML_DOTdSBML_DOT__peg_._707.
- 2-Oxoglutarate + L-Phenylalanine ⇌ L-Glutamate + Phenylpyruvate in the cytosol. L-Phenylalanine:2-oxoglutarate aminotransferase (EC 2.6.1.1, 2.6.1.5, 2.6.1.57), encoded by (47715__SBML_DOTdSBML_DOT__peg_._2814 or 47715__SBML_DOTdSBML_DOT__peg_._2972) or (47715__SBML_DOTdSBML_DOT__peg_._84 or 47715__SBML_DOTdSBML_DOT__peg_._95).

Subsystem: Phenylalanine metabolism